One subsystem of AGORA2 Escherichia coli P0299438 9, a genome-scale metabolic model of Escherichia coli P0299438 9, version 2.01: 14 reactions and 16 genes.

1. 5aizc decarboxylase, EC 4.1.1.21
   5-amino-1-(5-phospho-D-ribosyl)imidazole-4-carboxylate + H+ → 5-amino-1-(5-phospho-D-ribosyl)imidazole + CO2  (cytosol)
   Genes: (ECP02994389_RS02540 and ECP02994389_RS02545) or ECP02994389_RS02540 or ECP02994389_RS02545

2. Adenosine Deaminase, EC 3.5.4.4
   Adenosine + H2O + H+ → Inosine + Ammonium  (cytosol)
   Genes: ECP02994389_RS09030

3. Purine-Nucleoside Phosphorylase (Inosine), EC 2.4.2.1, 2.4.2.15
   Inosine + phosphate ⇌ Hypoxanthine + alpha-D-Ribose 1-phosphate  (cytosol)
   Genes: ECP02994389_RS23455 or ECP02994389_RS12970

4. Purine-Nucleoside Phosphorylase (Deoxyinosine), EC 2.4.2.1, 2.4.2.4
   Deoxyinosine + phosphate ⇌ 2-Deoxy-D-ribose 1-phosphate + Hypoxanthine  (cytosol)
   Genes: ECP02994389_RS23455 or ECP02994389_RS12970

5. Purine-Nucleoside Phosphorylase (Deoxyadenosine), EC 2.4.2.1
   2-deoxyadenosine + phosphate ⇌ 2-Deoxy-D-ribose 1-phosphate + Adenine  (cytosol)
   Genes: ECP02994389_RS23455 or ECP02994389_RS12970

6. Purine-Nucleoside Phosphorylase (Deoxyguanosine), EC 2.4.2.1, 2.4.2.4
   Deoxyguanosine + phosphate ⇌ 2-Deoxy-D-ribose 1-phosphate + Guanine  (cytosol)
   Genes: ECP02994389_RS23455 or ECP02994389_RS12970

7. Purine-Nucleoside Phosphorylase (Guanosine), EC 2.4.2.1, 2.4.2.15
   Guanosine + phosphate ⇌ Guanine + alpha-D-Ribose 1-phosphate  (cytosol)
   Genes: ECP02994389_RS23455 or ECP02994389_RS12970

8. adenosine hydrolase, EC 3.2.2.8
   Adenosine + H2O → Adenine + D-ribose  (cytosol)
   Genes: ECP02994389_RS00075 or ECP02994389_RS11715

9. allantoinase, EC 3.5.2.5
   Allantoin + H2O → allantoate + H+  (cytosol)
   Genes: ECP02994389_RS02490

10. 5-Nucleotidase (IMP), EC 3.1.3.5, 3.1.3.99
   H2O + IMP → Inosine + phosphate  (cytosol)
   Genes: ECP02994389_RS02340

11. ureidoglycolate dehydrogenase, EC 1.1.1.154
   NAD+ + (-)-Ureidoglycolate → H+ + NADH + Oxalureate  (cytosol)
   Genes: ECP02994389_RS02515

12. (S)-urdglyc[c]:nad[c]P+ oxidoreductase, EC 1.1.1.154
   NADP+ + (-)-Ureidoglycolate ⇌ H+ + NADPH + Oxalureate  (cytosol)
   Genes: ECP02994389_RS02515

13. Xanthine phosphoribosyltransferase, reversible, EC 2.4.2.22, 2.4.2.8
   Diphosphate + Xanthosine 5-phosphate ⇌ 5-Phospho-alpha-D-ribose 1-diphosphate + Xanthine  (cytosol)
   Genes: ECP02994389_RS00580 or ECP02994389_RS01495

14. Xanthine:NAD+ Oxidoreductase, EC 1.17.1.4
   H2O + NAD+ + Xanthine → H+ + NADH + Urate  (cytosol)
   Genes: ECP02994389_RS04135 or (ECP02994389_RS15230 and ECP02994389_RS15235 and ECP02994389_RS15225)

Genes: ECP02994389_RS02540, ECP02994389_RS02545, ECP02994389_RS09030, ECP02994389_RS00075, ECP02994389_RS11715, ECP02994389_RS02490, ECP02994389_RS02340, ECP02994389_RS23455, ECP02994389_RS12970, ECP02994389_RS02515, ECP02994389_RS00580, ECP02994389_RS01495, ECP02994389_RS04135, ECP02994389_RS15230, ECP02994389_RS15235, ECP02994389_RS15225

Subsystem: Purine catabolism